DL (cumbof/muODE): TCA cycle V (2-oxoglutarate synthase)
Organism: an organism or community that the file does not name
17 reactions and 3 genes.

reaction | equation | compartment | EC | gene rule | PMID
rxn00248_c0: (S)-malate:NAD+ oxidoreductase | NAD + L-Malate ⇌ H+ + NADH + Oxaloacetate | cytosol | 1.1.1.37 | - | -
rxn00256_c0: acetyl-CoA:oxaloacetate C-acetyltransferase (thioester-hydrolysing) | H2O + Acetyl-CoA + Oxaloacetate → H+ + CoA + Citrate | cytosol | 2.3.3.3, 2.3.3.16, 2.3.3.1 | CP102280_1_1278 | -
rxn00973_c0: citrate hydroxymutase | Citrate ⇌ Isocitrate | cytosol | 4.2.1.3 | CP102280_1_2582 | -
rxn00198_c0: Isocitrate:NADP+ oxidoreductase (decarboxylating) | NADP + Isocitrate → CO2 + NADPH + 2-Oxoglutarate | cytosol | 1.1.1.42 | CP102280_1_1280 | -
rxn01387_c0: Isocitrate:NADP+ oxidoreductase (decarboxylating) | NADP + Isocitrate ⇌ H+ + NADPH + Oxalosuccinate | cytosol | 1.1.1.42 | CP102280_1_1280 | -
rxn00199_c0: oxalosuccinate carboxy-lyase (2-oxoglutarate-forming) | H+ + Oxalosuccinate → CO2 + 2-Oxoglutarate | cytosol | 1.1.1.42 | CP102280_1_1280 | -
rxn15278_c0: Isocitrate:NADP+ oxidoreductase | NADP + D-threo-Isocitric acid ⇌ H+ + NADPH + Oxalosuccinate | cytosol | 1.1.1.42 | CP102280_1_1280 | -
rxn15279_c0: Isocitrate:NADP+ oxidoreductase | NADP + D-erythro-Isocitric acid ⇌ H+ + NADPH + Oxalosuccinate | cytosol | 1.1.1.42 | CP102280_1_1280 | -
rxn01388_c0: isocitrate hydro-lyase (cis-aconitate-forming) | Isocitrate ⇌ H2O + cis-Aconitate | cytosol | 4.2.1.3 | CP102280_1_2582 | -
rxn00974_c0: citrate hydro-lyase (cis-aconitate-forming) | Citrate ⇌ H2O + cis-Aconitate | cytosol | 4.2.1.3 | CP102280_1_2582 | -
rxn15280_c0: isocitrate hydro-lyase (cis-aconitate-forming) | D-threo-Isocitric acid ⇌ H2O + cis-Aconitate | cytosol | 4.2.1.3 | CP102280_1_2582 | -
rxn15281_c0: isocitrate hydro-lyase (cis-aconitate-forming) | D-erythro-Isocitric acid ⇌ H2O + cis-Aconitate | cytosol | 4.2.1.3 | CP102280_1_2582 | -
rxn15171_c0: citrate hydroxymutase | Citrate ⇌ D-threo-Isocitric acid | cytosol | 4.2.1.3 | CP102280_1_2582 | -
rxn15022_c0: Isocitrate:NADP+ oxidoreductase (decarboxylating) | NADP + D-threo-Isocitric acid → CO2 + NADPH + 2-Oxoglutarate | cytosol | 1.1.1.42 | CP102280_1_1280 | -
rxn15172_c0: citrate hydroxymutase | Citrate ⇌ D-erythro-Isocitric acid | cytosol | 4.2.1.3 | CP102280_1_2582 | -
rxn15023_c0: Isocitrate:NADP+ oxidoreductase (decarboxylating) | NADP + D-erythro-Isocitric acid → CO2 + NADPH + 2-Oxoglutarate | cytosol | 1.1.1.42 | CP102280_1_1280 | -
rxn02459_c0: 3-(3,5-Diiodo-4-hydroxyphenyl)lactate:NAD+ oxidoreductase | NAD + 3-(3,5-Diiodo-4-hydroxyphenyl)lactate ⇌ H+ + NADH + 3,5-Diiodo-4-hydroxyphenylpyruvate | cytosol | 1.1.1.37 | - | -

Genes: CP102280_1_1280, CP102280_1_1278, CP102280_1_2582